AGORA2 Escherichia coli 2788150: Nucleotide sugar metabolism
Organism: Escherichia coli 2788150
6 reactions and 12 genes.

reaction | equation | compartment | EC | gene rule | PMID
GTP:alpha-D-glucose-1-phosphate guanylyltransferase | D-Glucose 1-phosphate + GTP + H+ -> GDP-glucose + Diphosphate | cytosol | - | WP_000011590.1 or EC2788150_RS20110 | -
CDP-3,6-dideoxy-D-glucose 2-epimerase | CDP-3,6-dideoxy-D-glucose <-> CDP-3,6-dideoxy-D-mannose | cytosol | - | EC2788150_RS05690 or WP_001721983.1 | -
ADP:glucose-1-phosphate adenylyltransferase | ADP + D-Glucose 1-phosphate + H+ <-> ADP alpha-D-glucoside(2-) + phosphate | cytosol | - | WP_001090346.1 | -
Glucose-1-Phosphate Thymidylyltransferase | dTTP + D-Glucose 1-phosphate + H+ -> dTDP-glucose(2-) + Diphosphate | cytosol | 2.7.7.24 | WP_001721984.1 or EC2788150_RS22910 or EC2788150_RS05675 | -
DTDPglucose 4, 6-Dehydratase | dTDP-glucose(2-) -> dTDP-4-dehydro-6-deoxy-alpha-D-glucose(2-) + H2O | cytosol | 4.2.1.46 | WP_001669039.1 or EC2788150_RS05680 | -
ATP:D-ribose-5-phosphate 1-phosphotransferase | ATP + alpha-D-Ribose 5-phosphate <-> ADP + H+ + D-Ribose 1,5-bisphosphate | cytosol | - | EC2788150_RS18370 or WP_000068079.1 | -

Genes: WP_000011590.1, EC2788150_RS20110, EC2788150_RS05690, WP_001721983.1, WP_001090346.1, WP_001721984.1, EC2788150_RS22910, EC2788150_RS05675, EC2788150_RS18370, WP_000068079.1, WP_001669039.1, EC2788150_RS05680